Glycerophospholipid metabolism in Enterococcus faecalis B84847
Subsystem of AGORA2 Enterococcus faecalis B84847, a genome-scale metabolic model of Enterococcus faecalis B84847, version 2.01. It holds 156 reactions and 22 genes.

1. 14-methyl-hexa-decanoyl-ACP[acyl-carrier-protein] transferase, EC 2.3.1.180
   14-methyl-hexa-decanoyl-ACP + CoA <=> acyl carrier protein + fa12coa,Anteiso-C17:0 CoA Anteisoheptadecanoyl-CoA  (cytosol)
   Genes: Q9A_RS11225

2. 2-methylbutanoyl-CoA[acyl-carrier-protein] transferase, EC 2.3.1.180
   2-methylbutanoyl-CoA(4-) + acyl carrier protein <=> 2-methylbutanoyl-ACP,2-methylbutyryl-ACP + CoA  (cytosol)
   Genes: Q9A_RS11225

3. 12-methyl-tetra-decanoyl-ACP[acyl-carrier-protein] transferase, EC 2.3.1.180
   12-methyl-tetra-decanoyl-ACP + CoA <=> acyl carrier protein + fa4coa,Anteiso-C15:0 CoA Anteisopentadecanoyl-CoA  (cytosol)
   Genes: Q9A_RS11225

4. 2-methylpropionyl-CoA[acyl-carrier-protein] transferase, EC 2.3.1.180
   acyl carrier protein + isobutyryl-CoA(4-) <=> 2-methylpropionyl-ACP,isobutyryl-ACP + CoA  (cytosol)
   Genes: Q9A_RS11225

5. 14-methyl-pentadecanoyl-ACP[acyl-carrier-protein] transferase, EC 2.3.1.180
   14-methyl-pentadecanoyl-ACP + CoA <=> acyl carrier protein + fa6coa,Iso-C16:0 CoA Isohexadecanoyl-CoA  (cytosol)
   Genes: Q9A_RS11225

6. 15-methyl-hexa-decanoyl-ACP[acyl-carrier-protein] transferase, EC 2.3.1.180
   15-methyl-hexa-decanoyl-ACP + CoA <=> acyl carrier protein + fa11coa, Iso-C17:0 CoA Isoheptadecanoyl-CoA  (cytosol)
   Genes: Q9A_RS11225

7. 13-methyl-tetra-decanoyl-ACP[acyl-carrier-protein] transferase, EC 2.3.1.180
   13-methyl-tetra-decanoyl-ACP + CoA <=> acyl carrier protein + fa3coa,Iso-C15:0 CoA Isopentadecanoyl-CoA  (cytosol)
   Genes: Q9A_RS11225

8. 12-methyl-tridecanoyl-ACP[acyl-carrier-protein] transferase, EC 2.3.1.180
   12-methyl-tridecanoyl-ACP + CoA <=> acyl carrier protein + fa1coa,Iso-C14:0 CoA Isotetradecanoyl-CoA  (cytosol)
   Genes: Q9A_RS11225

9. 3-methylbutanoyl-CoA[acyl-carrier-protein] transferase, EC 2.3.1.180
   acyl carrier protein + Isovaleryl-CoA <=> 3-methylbutanoyl-ACP,isovaleryl-ACP + CoA  (cytosol)
   Genes: Q9A_RS11225

10. hexadecanoyl-ACP[acyl-carrier-protein] transferase, EC 2.3.1.180
   CoA + Palmitoyl-ACP (n-C16:0ACP) <=> acyl carrier protein + Palmitoyl-CoA (n-C16:0CoA)  (cytosol)
   Genes: Q9A_RS11225

11. stearyl-ACP[acyl-carrier-protein] transferase, EC 2.3.1.180
   CoA + Octadecanoyl-ACP (n-C18:0ACP) <=> acyl carrier protein + Stearoyl-CoA (n-C18:0CoA)  (cytosol)
   Genes: Q9A_RS11225

12. tetradecanoyl-ACP[acyl-carrier-protein] transferase, EC 2.3.1.180
   CoA + Myristoyl-ACP (n-C14:0ACP) <=> acyl carrier protein + Tetradecanoyl-CoA (n-C14:0CoA)  (cytosol)
   Genes: Q9A_RS11225

13. myristoyl-1-acylglycerol-3-phosphate O-acyltransferase, EC 2.3.1.51
   1-tetradecanoyl-sn-glycerol 3-phosphate + Tetradecanoyl-CoA (n-C14:0CoA) => CoA + 1,2-ditetradecanoyl-sn-glycerol 3-phosphate  (cytosol)
   Genes: Q9A_RS10275

14. CDP-diacylglycerol synthetase (n-C14:0), EC 2.7.7.41
   CTP + H+ + 1,2-ditetradecanoyl-sn-glycerol 3-phosphate => CDP-1,2-ditetradecanoylglycerol + Diphosphate  (cytosol)
   Genes: Q9A_RS09505

15. Phosphatidylglycerol synthase (n-C14:0), EC 2.7.8.5
   CDP-1,2-ditetradecanoylglycerol + Glycerol 3-phosphate => CMP + H+ + Phosphatidylglycerophosphate (ditetradecanoyl, n-C14:0)  (cytosol)
   Genes: Q9A_RS15260

16. stearoyl-1-acylglycerol-3-phosphate O-acyltransferase, EC 2.3.1.51
   1-octadecanoyl-sn-glycerol 3-phosphate + Stearoyl-CoA (n-C18:0CoA) => CoA + 1,2-dioctadecanoyl-sn-glycerol 3-phosphate  (cytosol)
   Genes: Q9A_RS10275

17. CDP-diacylglycerol synthetase (n-C18:0), EC 2.7.7.41
   CTP + H+ + 1,2-dioctadecanoyl-sn-glycerol 3-phosphate => CDP-1,2-dioctadecanoylglycerol + Diphosphate  (cytosol)
   Genes: Q9A_RS09505

18. Phosphatidylglycerol synthase (n-C18:0), EC 2.7.8.5
   CDP-1,2-dioctadecanoylglycerol + Glycerol 3-phosphate => CMP + H+ + Phosphatidylglycerophosphate (dioctadecanoyl, n-C18:0)  (cytosol)
   Genes: Q9A_RS15260

19. phosphatidylglycerol phosphate phosphatase (n-C18:0), EC 3.1.3.27
   H2O + Phosphatidylglycerophosphate (dioctadecanoyl, n-C18:0) => Phosphatidylglycerol (dioctadecanoyl, n-C18:0) + phosphate  (cytosol)

20. stearoyl-cardiolipin synthase, EC 2.7.8.-
   2 Phosphatidylglycerol (dioctadecanoyl, n-C18:0) <=> cardiolipin (tetraoctadecanoyl, n-C18:0) + Glycerol  (cytosol)
   Genes: Q9A_RS12635 or Q9A_RS06200

21. myristoyl-cardiolipin synthase, EC 2.7.8.-
   2 Phosphatidylglycerol (ditetradecanoyl, n-C14:0) <=> cardiolipin (tetratetradecanoyl, n-C14:0) + Glycerol  (cytosol)
   Genes: Q9A_RS06200 or Q9A_RS12635

22. palmitoyl-cardiolipin synthase, EC 2.7.8.-
   2 Phosphatidylglycerol (dihexadecanoyl, n-C16:0) <=> cardiolipin (tetrahexadecanoyl, n-C16:0) + Glycerol  (cytosol)
   Genes: Q9A_RS12635 or Q9A_RS06200

23. anteisopentadecanoyl-cardiolipin synthase, EC 2.7.8.-
   2 Phosphatidylglycerol (12-methyl-tetradecanoyl, anteiso-C15) <=> cardiolipin (12-methyl-tetradecanoyl, anteiso-C15) + Glycerol  (cytosol)
   Genes: Q9A_RS12635 or Q9A_RS06200

24. anteisoheptadecanoyl-cardiolipin synthase, EC 2.7.8.-
   2 Phosphatidylglycerol (14-methyl-hexadecanoyl, anteiso-C17) <=> cardiolipin (14-methyl-hexadecanoyl, anteiso-C17) + Glycerol  (cytosol)
   Genes: Q9A_RS12635 or Q9A_RS06200

25. isotetradecanoyl-cardiolipin synthase, EC 2.7.8.-
   2 Phosphatidylglycerol (12-methyltridecanoyl, iso-C14) <=> cardiolipin (12-methyl-tridecanoyl, iso-C14) + Glycerol  (cytosol)
   Genes: Q9A_RS12635 or Q9A_RS06200

26. isopentadecanoyl-cardiolipin synthase, EC 2.7.8.-
   2 Phosphatidylglycerol (13-methyltetradecanoyl, iso-C15) <=> cardiolipin (13-methyl-tetradecanoyl, iso-C15) + Glycerol  (cytosol)
   Genes: Q9A_RS12635 or Q9A_RS06200

27. isohexadecanoyl-cardiolipin synthase, EC 2.7.8.-
   2 Phosphatidylglycerol (14-methylpentadecanoyl, iso-C16) <=> cardiolipin (14-methyl-pentadecanoyl, iso-C16) + Glycerol  (cytosol)
   Genes: Q9A_RS12635 or Q9A_RS06200

28. isoheptadecanoyl-cardiolipin synthase, EC 2.7.8.-
   2 Phosphatidylglycerol (15-methyl-hexadecanoyl, iso-C17) <=> cardiolipin (15-methyl-hexadecanoyl, iso-C17) + Glycerol  (cytosol)
   Genes: Q9A_RS12635 or Q9A_RS06200

29. Glycerol dehydrogenase, EC 1.1.1.6
   Glycerol + NAD+ => glycerone + H+ + NADH  (cytosol)
   Genes: Q9A_RS15290 or Q9A_RS13825 or Q9A_RS05260

30. Glycerol Kinase, EC 2.7.1.30
   ATP + Glycerol => ADP + Glycerol 3-phosphate + H+  (cytosol)
   Genes: Q9A_RS07630

31. glycerol-3-phosphate acyltransferase (C12:0), EC 2.3.1.15
   Dodecanoyl-ACP (n-C12:0ACP) + Glycerol 3-phosphate => 1-acyl-sn-glycerol 3-phosphate(2-) + acyl carrier protein  (cytosol)
   Genes: unknown gene and Q9A_RS15450

32. 1-tetradecanoyl-sn-glycerol 3-phosphate O-acyltransferase (n-C12:0), EC 2.3.1.51
   1-acyl-sn-glycerol 3-phosphate(2-) + Dodecanoyl-ACP (n-C12:0ACP) => acyl carrier protein + 1,2-didodecanoyl-sn-glycerol 3-phosphate  (cytosol)
   Genes: Q9A_RS10275

33. CDP-diacylglycerol synthetase (n-C12:0), EC 2.7.7.41
   CTP + H+ + 1,2-didodecanoyl-sn-glycerol 3-phosphate => CDP-1,2-didodecanoylglycerol + Diphosphate  (cytosol)
   Genes: Q9A_RS09505

34. Phosphatidylglycerol synthase (n-C12:0), EC 2.7.8.5
   CDP-1,2-didodecanoylglycerol + Glycerol 3-phosphate => CMP + H+ + Phosphatidylglycerophosphate (didodecanoyl, n-C12:0)  (cytosol)
   Genes: Q9A_RS15260

35. Lysophospholipase L1 (2-acylglycerophosphotidate, n-C12:0), EC 3.1.1.5
   1-acyl-sn-glycerol 3-phosphate(2-) + H2O => laurate + Glycerol 3-phosphate + H+  (cytosol)
   Genes: Q9A_RS12400 or Q9A_RS17085

36. glycerol-3-phosphate acyltransferase (C14:0), EC 2.3.1.15
   Glycerol 3-phosphate + Myristoyl-ACP (n-C14:0ACP) => 1-tetradecanoyl-sn-glycerol 3-phosphate + acyl carrier protein  (cytosol)
   Genes: Q9A_RS15450 and unknown gene

37. 1-tetradecanoyl-sn-glycerol 3-phosphate O-acyltransferase (n-C14:0), EC 2.3.1.51
   1-tetradecanoyl-sn-glycerol 3-phosphate + Myristoyl-ACP (n-C14:0ACP) => acyl carrier protein + 1,2-ditetradecanoyl-sn-glycerol 3-phosphate  (cytosol)
   Genes: Q9A_RS10275

38. Lysophospholipase L1 (2-acylglycerophosphotidate, n-C14:0), EC 3.1.1.5
   1-tetradecanoyl-sn-glycerol 3-phosphate + H2O => Glycerol 3-phosphate + H+ + tetradecanoate (n-C14:0)  (cytosol)
   Genes: Q9A_RS12400 or Q9A_RS17085

39. glycerol-3-phosphate acyltransferase (C14:1), EC 2.3.1.15
   Glycerol 3-phosphate + cis-tetradec-7-enoyl-[acyl-carrier protein] (n-C14:1) => 1-tetradec-7-enoyl-sn-glycerol 3-phosphate + acyl carrier protein  (cytosol)
   Genes: Q9A_RS15450 and unknown gene

40. 1-tetradec-7-enoyl-sn-glycerol 3-phosphate O-acyltransferase (n-C14:1), EC 2.3.1.51
   1-tetradec-7-enoyl-sn-glycerol 3-phosphate + cis-tetradec-7-enoyl-[acyl-carrier protein] (n-C14:1) => acyl carrier protein + 1,2-ditetradec-7-enoyl-sn-glycerol 3-phosphate  (cytosol)
   Genes: Q9A_RS10275

41. CDP-diacylglycerol synthetase (n-C14:1), EC 2.7.7.41
   CTP + H+ + 1,2-ditetradec-7-enoyl-sn-glycerol 3-phosphate => CDP-1,2-ditetradec-7-enoylglycerol + Diphosphate  (cytosol)
   Genes: Q9A_RS09505

42. Phosphatidylglycerol synthase (n-C14:1), EC 2.7.8.5
   CDP-1,2-ditetradec-7-enoylglycerol + Glycerol 3-phosphate => CMP + H+ + Phosphatidylglycerophosphate (ditetradec-7-enoyl, n-C14:1)  (cytosol)
   Genes: Q9A_RS15260

43. Lysophospholipase L1 (2-acylglycerophosphotidate, n-C14:1), EC 3.1.1.5
   1-tetradec-7-enoyl-sn-glycerol 3-phosphate + H2O => Glycerol 3-phosphate + H+ + tetradecenoate (n-C14:1)  (cytosol)
   Genes: Q9A_RS17085 or Q9A_RS12400

44. glycerol-3-phosphate acyltransferase (C16:0), EC 2.3.1.15
   Glycerol 3-phosphate + Palmitoyl-ACP (n-C16:0ACP) => 1-hexadecanoyl-sn-glycerol 3-phosphate + acyl carrier protein  (cytosol)
   Genes: unknown gene and Q9A_RS15450

45. palmitoyl-1-acylglycerol-3-phosphate O-acyltransferase, EC 2.3.1.51
   1-hexadecanoyl-sn-glycerol 3-phosphate + Palmitoyl-CoA (n-C16:0CoA) => CoA + 1,2-dihexadecanoyl-sn-glycerol 3-phosphate  (cytosol)
   Genes: Q9A_RS10275

46. CDP-diacylglycerol synthetase (n-C16:0), EC 2.7.7.41
   CTP + H+ + 1,2-dihexadecanoyl-sn-glycerol 3-phosphate => CDP-1,2-dihexadecanoylglycerol + Diphosphate  (cytosol)
   Genes: Q9A_RS09505

47. Phosphatidylglycerol synthase (n-C16:0), EC 2.7.8.5
   CDP-1,2-dihexadecanoylglycerol + Glycerol 3-phosphate => CMP + H+ + Phosphatidylglycerophosphate (dihexadecanoyl, n-C16:0)  (cytosol)
   Genes: Q9A_RS15260

48. 1-hexadecanoyl-sn-glycerol 3-phosphate O-acyltransferase (n-C16:0), EC 2.3.1.51
   1-hexadecanoyl-sn-glycerol 3-phosphate + Palmitoyl-ACP (n-C16:0ACP) => acyl carrier protein + 1,2-dihexadecanoyl-sn-glycerol 3-phosphate  (cytosol)
   Genes: Q9A_RS10275

49. Lysophospholipase L1 (2-acylglycerophosphotidate, n-C16:0), EC 3.1.1.5
   1-hexadecanoyl-sn-glycerol 3-phosphate + H2O => Glycerol 3-phosphate + H+ + Hexadecanoate (n-C16:0)  (cytosol)
   Genes: Q9A_RS12400 or Q9A_RS17085

50. glycerol-3-phosphate acyltransferase (C16:1), EC 2.3.1.15
   Glycerol 3-phosphate + cis-hexadec-9-enoyl-[acyl-carrier protein] (n-C16:1) => 1-hexadec-9-enoyl-sn-glycerol 3-phosphate + acyl carrier protein  (cytosol)
   Genes: unknown gene and Q9A_RS15450

51. 1-hexadec-7-enoyl-sn-glycerol 3-phosphate O-acyltransferase (n-C16:1), EC 2.3.1.51
   1-hexadec-9-enoyl-sn-glycerol 3-phosphate + cis-hexadec-9-enoyl-[acyl-carrier protein] (n-C16:1) => acyl carrier protein + 1,2-dihexadec-9-enoyl-sn-glycerol 3-phosphate  (cytosol)
   Genes: Q9A_RS10275

52. CDP-diacylglycerol synthetase (n-C16:1), EC 2.7.7.41
   CTP + H+ + 1,2-dihexadec-9-enoyl-sn-glycerol 3-phosphate => CDP-1,2-dihexadec-9-enoylglycerol + Diphosphate  (cytosol)
   Genes: Q9A_RS09505

53. Phosphatidylglycerol synthase (n-C16:1), EC 2.7.8.5
   CDP-1,2-dihexadec-9-enoylglycerol + Glycerol 3-phosphate => CMP + H+ + Phosphatidylglycerophosphate (dihexadec-9-enoyl, n-C16:1)  (cytosol)
   Genes: Q9A_RS15260

54. Lysophospholipase L1 (2-acylglycerophosphotidate, n-C16:1), EC 3.1.1.5
   1-hexadec-9-enoyl-sn-glycerol 3-phosphate + H2O => Glycerol 3-phosphate + H+ + Hexadecenoate (n-C16:1)  (cytosol)
   Genes: Q9A_RS17085 or Q9A_RS12400

55. glycerol-3-phosphate acyltransferase (C18:0), EC 2.3.1.15
   Glycerol 3-phosphate + Octadecanoyl-ACP (n-C18:0ACP) => 1-octadecanoyl-sn-glycerol 3-phosphate + acyl carrier protein  (cytosol)
   Genes: unknown gene and Q9A_RS15450

56. 1-octadecanoyl-sn-glycerol 3-phosphate O-acyltransferase (n-C18:0), EC 2.3.1.51
   1-octadecanoyl-sn-glycerol 3-phosphate + Octadecanoyl-ACP (n-C18:0ACP) => acyl carrier protein + 1,2-dioctadecanoyl-sn-glycerol 3-phosphate  (cytosol)
   Genes: Q9A_RS10275

57. Phosphatidate phosphatase (n-C18:0), EC 3.1.3.4
   H2O + 1,2-dioctadecanoyl-sn-glycerol 3-phosphate => 1,2-Diacyl-sn-glycerol (dioctadecanoyl, n-C18:0) + phosphate  (cytosol)

58. diacylglycerol kinase (n-C18:0), EC 2.7.1.107
   1,2-Diacyl-sn-glycerol (dioctadecanoyl, n-C18:0) + ATP => ADP + H+ + 1,2-dioctadecanoyl-sn-glycerol 3-phosphate  (cytosol)
   Genes: Q9A_RS09115

59. Lysophospholipase L1 (2-acylglycerophosphotidate, n-C18:0), EC 3.1.1.5
   1-octadecanoyl-sn-glycerol 3-phosphate + H2O => Glycerol 3-phosphate + H+ + octadecanoate (n-C18:0)  (cytosol)
   Genes: Q9A_RS12400 or Q9A_RS17085

60. glycerol-3-phosphate acyltransferase (C18:1), EC 2.3.1.15
   Glycerol 3-phosphate + cis-octadec-11-enoyl-[acyl-carrier protein] (n-C18:1) => 1-octadec-11-enoyl-sn-glycerol 3-phosphate + acyl carrier protein  (cytosol)
   Genes: unknown gene and Q9A_RS15450

61. 1-octadec-7-enoyl-sn-glycerol 3-phosphate O-acyltransferase (n-C18:1), EC 2.3.1.51
   1-octadec-11-enoyl-sn-glycerol 3-phosphate + cis-octadec-11-enoyl-[acyl-carrier protein] (n-C18:1) => acyl carrier protein + 1,2-dioctadec-11-enoyl-sn-glycerol 3-phosphate  (cytosol)
   Genes: Q9A_RS10275

62. CDP-diacylglycerol synthetase (n-C18:1), EC 2.7.7.41
   CTP + H+ + 1,2-dioctadec-11-enoyl-sn-glycerol 3-phosphate => CDP-1,2-dioctadec-11-enoylglycerol + Diphosphate  (cytosol)
   Genes: Q9A_RS09505

63. Phosphatidylglycerol synthase (n-C18:1), EC 2.7.8.5
   CDP-1,2-dioctadec-11-enoylglycerol + Glycerol 3-phosphate => CMP + H+ + Phosphatidylglycerophosphate (dioctadec-11-enoyl, n-C18:1)  (cytosol)
   Genes: Q9A_RS15260

64. Lysophospholipase L1 (2-acylglycerophosphotidate, n-C18:1), EC 3.1.1.5
   1-octadec-11-enoyl-sn-glycerol 3-phosphate + H2O => Glycerol 3-phosphate + H+ + octadecenoate (n-C18:1)  (cytosol)
   Genes: Q9A_RS17085 or Q9A_RS12400

65. anteisopentadecanoyl-glycerol-3-phosphate O-acyltransferase, EC 2.3.1.15
   fa4coa,Anteiso-C15:0 CoA Anteisopentadecanoyl-CoA + Glycerol 3-phosphate + H+ => 1-anteisopentadecanoyl-sn-glycerol 3-phosphate (12-methyl-tetradecanoyl, anteiso-C15) + CoA  (cytosol)
   Genes: Q9A_RS15450 and unknown gene

66. anteisopentadecanoyl-1-acylglycerol-3-phosphate O-acyltransferase, EC 2.3.1.51
   1-anteisopentadecanoyl-sn-glycerol 3-phosphate (12-methyl-tetradecanoyl, anteiso-C15) + fa4coa,Anteiso-C15:0 CoA Anteisopentadecanoyl-CoA => CoA + H+ + 1,2-dianteisopentadecanoyl-sn-glycerol 3-phosphate (12-methyl-tetradecanoyl, anteiso-C15)  (cytosol)
   Genes: Q9A_RS10275

67. anteisopentadecanoyl-phosphatidate cytidylyltransferase, EC 2.7.7.41
   CTP + H+ + 1,2-dianteisopentadecanoyl-sn-glycerol 3-phosphate (12-methyl-tetradecanoyl, anteiso-C15) => CDP-1,2-dianteisopentadecanoylglycerol (12-methyl-tetradecanoyl, anteiso-C15) + Diphosphate  (cytosol)
   Genes: Q9A_RS09505

68. anteisopentadecanoyl-CDPdiacylglycerolsn-glycerol-3-phosphate 3-phosphatidyltransferase, EC 2.7.8.5
   CDP-1,2-dianteisopentadecanoylglycerol (12-methyl-tetradecanoyl, anteiso-C15) + Glycerol 3-phosphate => CMP + H+ + Phosphatidylglycerophosphate (12-methyl-tetradecanoyl, anteiso-C15)  (cytosol)
   Genes: Q9A_RS15260

69. anteisoheptadecanoyl-glycerol-3-phosphate O-acyltransferase, EC 2.3.1.15
   fa12coa,Anteiso-C17:0 CoA Anteisoheptadecanoyl-CoA + Glycerol 3-phosphate => 1-anteisoheptadecanoyl-sn-glycerol 3-phosphate (14-methyl-hexadecanoyl, anteiso-C17) + CoA  (cytosol)
   Genes: Q9A_RS15450 and unknown gene

70. anteisoheptadecanoyl-1-acylglycerol-3-phosphate O-acyltransferase, EC 2.3.1.51
   1-anteisoheptadecanoyl-sn-glycerol 3-phosphate (14-methyl-hexadecanoyl, anteiso-C17) + fa12coa,Anteiso-C17:0 CoA Anteisoheptadecanoyl-CoA => CoA + 1,2-dianteisoheptadecanoyl-sn-glycerol 3-phosphate (14-methyl-hexadecanoyl, anteiso-C17)  (cytosol)
   Genes: Q9A_RS10275

71. anteisoheptadecanoyl-phosphatidate cytidylyltransferase, EC 2.7.7.41
   CTP + H+ + 1,2-dianteisoheptadecanoyl-sn-glycerol 3-phosphate (14-methyl-hexadecanoyl, anteiso-C17) => CDP-1,2-dianteisoheptadecanoylglycerol (14-methyl-hexadecanoyl, anteiso-C17) + Diphosphate  (cytosol)
   Genes: Q9A_RS09505

72. anteisoheptadecanoyl-CDPdiacylglycerolsn-glycerol-3-phosphate 3-phosphatidyltransferase, EC 2.7.8.5
   CDP-1,2-dianteisoheptadecanoylglycerol (14-methyl-hexadecanoyl, anteiso-C17) + Glycerol 3-phosphate => CMP + H+ + Phosphatidylglycerophosphate (14-methyl-hexadecanoyl, anteiso-C17)  (cytosol)
   Genes: Q9A_RS15260

73. anteisoheptadecanoyl-Phosphatidylglycerophosphate phosphohydrolase, EC 3.1.3.27
   H2O + Phosphatidylglycerophosphate (14-methyl-hexadecanoyl, anteiso-C17) => Phosphatidylglycerol (14-methyl-hexadecanoyl, anteiso-C17) + phosphate  (cytosol)

74. anteisoheptadecanoyl-CDPdiacylglycerol-serine O-phosphatidyltransferase, EC 2.7.8.8
   CDP-1,2-dianteisoheptadecanoylglycerol (14-methyl-hexadecanoyl, anteiso-C17) + L-serine => CMP + H+ + Phosphatidylserine (14-methyl-hexadecanoyl, anteiso-C17)  (cytosol)

75. anteisoheptadecanoyl-phosphatidylserine decarboxylase, EC 4.1.1.65
   H+ + Phosphatidylserine (14-methyl-hexadecanoyl, anteiso-C17) => CO2 + Phosphatidylethanolamine (14-methyl-hexadecanoyl, anteiso-C17)  (cytosol)

76. anteisoheptadecanoyl-phosphatidic acid phosphatase, EC 3.1.3.4
   H2O + 1,2-dianteisoheptadecanoyl-sn-glycerol 3-phosphate (14-methyl-hexadecanoyl, anteiso-C17) => 1,2-Dianteisoheptadecanoyl-sn-glycerol + phosphate  (cytosol)

77. anteisoheptadecanoyl-UDP-glucosyltransferase (monoglucosyl)
   1,2-Dianteisoheptadecanoyl-sn-glycerol + UDPglucose <=> H+ + Monoglucosyl-1,2 dianteisoheptadecanoylglycerol + UDP  (cytosol)

78. anteisoheptadecanoyl-UDP-glucosyltransferase (diglucosyl)
   Monoglucosyl-1,2 dianteisoheptadecanoylglycerol + UDPglucose <=> Diglucosyl-1,2 dianteisoheptadecanoylglycerol + H+ + UDP  (cytosol)

79. anteisoheptadecanoyl-Diacylglycerol kinase, EC 2.7.1.107
   1,2-Dianteisoheptadecanoyl-sn-glycerol + ATP => ADP + H+ + 1,2-dianteisoheptadecanoyl-sn-glycerol 3-phosphate (14-methyl-hexadecanoyl, anteiso-C17)  (cytosol)
   Genes: Q9A_RS09115

80. isotetradecanoyl-glycerol-3-phosphate O-acyltransferase, EC 2.3.1.15
   Glycerol 3-phosphate + H+ + fa1coa,Iso-C14:0 CoA Isotetradecanoyl-CoA => 1-isotetradecanoyl-sn-glycerol 3-phosphate (12-methyl-tridecanoyl, iso-C14) + CoA  (cytosol)
   Genes: Q9A_RS15450 and unknown gene

81. isotetradecanoyl-1-acylglycerol-3-phosphate O-acyltransferase, EC 2.3.1.51
   1-isotetradecanoyl-sn-glycerol 3-phosphate (12-methyl-tridecanoyl, iso-C14) + fa1coa,Iso-C14:0 CoA Isotetradecanoyl-CoA => CoA + H+ + 1,2-diisotetradecanoyl-sn-glycerol 3-phosphate (12-methyl-tridecanoyl, iso-C14)  (cytosol)
   Genes: Q9A_RS10275

82. isotetradecanoyl-phosphatidate cytidylyltransferase, EC 2.7.7.41
   CTP + H+ + 1,2-diisotetradecanoyl-sn-glycerol 3-phosphate (12-methyl-tridecanoyl, iso-C14) => CDP-1,2-diisotetradecanoylglycerol (12-methyl-tridecanoyl, iso-C14) + Diphosphate  (cytosol)
   Genes: Q9A_RS09505

83. isotetradecanoyl-CDPdiacylglycerolsn-glycerol-3-phosphate 3-phosphatidyltransferase, EC 2.7.8.5
   CDP-1,2-diisotetradecanoylglycerol (12-methyl-tridecanoyl, iso-C14) + Glycerol 3-phosphate => CMP + H+ + Phosphatidylglycerophosphate (12-methyltridecanoyl, iso-C14)  (cytosol)
   Genes: Q9A_RS15260

84. isopentadecanoyl-glycerol-3-phosphate O-acyltransferase, EC 2.3.1.15
   Glycerol 3-phosphate + H+ + fa3coa,Iso-C15:0 CoA Isopentadecanoyl-CoA => 1-isopentadecanoyl-sn-glycerol 3-phosphate (13-methyl-tetradecanoyl, iso-C15) + CoA  (cytosol)
   Genes: unknown gene and Q9A_RS15450

85. isopentadecanoyl-1-acylglycerol-3-phosphate O-acyltransferase, EC 2.3.1.51
   1-isopentadecanoyl-sn-glycerol 3-phosphate (13-methyl-tetradecanoyl, iso-C15) + fa3coa,Iso-C15:0 CoA Isopentadecanoyl-CoA => CoA + H+ + 1,2-diisopentadecanoyl-sn-glycerol 3-phosphate (13-methyl-tetradecanoyl, iso-C15)  (cytosol)
   Genes: Q9A_RS10275

86. isopentadecanoyl-phosphatidate cytidylyltransferase, EC 2.7.7.41
   CTP + H+ + 1,2-diisopentadecanoyl-sn-glycerol 3-phosphate (13-methyl-tetradecanoyl, iso-C15) => CDP-1,2-diisopentadecanoylglycerol (13-methyl-tetradecanoyl, iso-C15) + Diphosphate  (cytosol)
   Genes: Q9A_RS09505

87. isopentadecanoyl-CDPdiacylglycerolsn-glycerol-3-phosphate 3-phosphatidyltransferase, EC 2.7.8.5
   CDP-1,2-diisopentadecanoylglycerol (13-methyl-tetradecanoyl, iso-C15) + Glycerol 3-phosphate => CMP + H+ + Phosphatidylglycerophosphate (13-methyltetradecanoyl, iso-C15)  (cytosol)
   Genes: Q9A_RS15260

88. isohexadecanoyl-glycerol-3-phosphate O-acyltransferase, EC 2.3.1.15
   Glycerol 3-phosphate + H+ + fa6coa,Iso-C16:0 CoA Isohexadecanoyl-CoA => 1-isohexadecanoyl-sn-glycerol 3-phosphate (14-methyl-pentadecanoyl, iso-C16) + CoA  (cytosol)
   Genes: unknown gene and Q9A_RS15450

89. isohexadecanoyl-1-acylglycerol-3-phosphate O-acyltransferase, EC 2.3.1.51
   1-isohexadecanoyl-sn-glycerol 3-phosphate (14-methyl-pentadecanoyl, iso-C16) + fa6coa,Iso-C16:0 CoA Isohexadecanoyl-CoA => CoA + H+ + 1,2-diisohexadecanoyl-sn-glycerol 3-phosphate (14-methyl-pentadecanoyl, iso-C16)  (cytosol)
   Genes: Q9A_RS10275

90. isohexadecanoyl-phosphatidate cytidylyltransferase, EC 2.7.7.41
   CTP + H+ + 1,2-diisohexadecanoyl-sn-glycerol 3-phosphate (14-methyl-pentadecanoyl, iso-C16) => CDP-1,2-diisohexadecanoylglycerol (14-methyl-pentadecanoyl, iso-C16) + Diphosphate  (cytosol)
   Genes: Q9A_RS09505

91. isohexadecanoyl-CDPdiacylglycerolsn-glycerol-3-phosphate 3-phosphatidyltransferase, EC 2.7.8.5
   CDP-1,2-diisohexadecanoylglycerol (14-methyl-pentadecanoyl, iso-C16) + Glycerol 3-phosphate => CMP + H+ + Phosphatidylglycerophosphate (14-methylpentadecanoyl, iso-C16)  (cytosol)
   Genes: Q9A_RS15260

92. isoheptadecanoyl-glycerol-3-phosphate O-acyltransferase, EC 2.3.1.15
   Glycerol 3-phosphate + fa11coa, Iso-C17:0 CoA Isoheptadecanoyl-CoA => 1-isoheptadecanoyl-sn-glycerol 3-phosphate (15-methyl-hexadecanoyl, iso-C17) + CoA  (cytosol)
   Genes: unknown gene and Q9A_RS15450

93. isoheptadecanoyl-1-acylglycerol-3-phosphate O-acyltransferase, EC 2.3.1.51
   1-isoheptadecanoyl-sn-glycerol 3-phosphate (15-methyl-hexadecanoyl, iso-C17) + fa11coa, Iso-C17:0 CoA Isoheptadecanoyl-CoA => CoA + 1,2-diisoheptadecanoyl-sn-glycerol 3-phosphate (15-methyl-hexadecanoyl, iso-C17)  (cytosol)
   Genes: Q9A_RS10275

94. isoheptadecanoyl-phosphatidate cytidylyltransferase, EC 2.7.7.41
   CTP + H+ + 1,2-diisoheptadecanoyl-sn-glycerol 3-phosphate (15-methyl-hexadecanoyl, iso-C17) => CDP-1,2-diisoheptadecanoylglycerol (15-methyl-hexadecanoyl, iso-C17) + Diphosphate  (cytosol)
   Genes: Q9A_RS09505

95. isoheptadecanoyl-CDPdiacylglycerolsn-glycerol-3-phosphate 3-phosphatidyltransferase, EC 2.7.8.5
   CDP-1,2-diisoheptadecanoylglycerol (15-methyl-hexadecanoyl, iso-C17) + Glycerol 3-phosphate => CMP + H+ + Phosphatidylglycerophosphate (15-methyl-hexadecanoyl, iso-C17)  (cytosol)
   Genes: Q9A_RS15260

96. isoheptadecanoyl-Phosphatidylglycerophosphate phosphohydrolase, EC 3.1.3.27
   H2O + Phosphatidylglycerophosphate (15-methyl-hexadecanoyl, iso-C17) => Phosphatidylglycerol (15-methyl-hexadecanoyl, iso-C17) + phosphate  (cytosol)

97. isoheptadecanoyl-CDPdiacylglycerol-serine O-phosphatidyltransferase, EC 2.7.8.8
   CDP-1,2-diisoheptadecanoylglycerol (15-methyl-hexadecanoyl, iso-C17) + L-serine => CMP + H+ + Phosphatidylserine (15-methyl-hexadecanoyl, iso-C17)  (cytosol)

98. isoheptadecanoyl-phosphatidylserine decarboxylase, EC 4.1.1.65
   H+ + Phosphatidylserine (15-methyl-hexadecanoyl, iso-C17) => CO2 + Phosphatidylethanolamine (15-methyl-hexadecanoyl, iso-C17)  (cytosol)

99. isoheptadecanoyl-phosphatidic acid phosphatase, EC 3.1.3.4
   H2O + 1,2-diisoheptadecanoyl-sn-glycerol 3-phosphate (15-methyl-hexadecanoyl, iso-C17) => 1,2-Diisoheptadecanoyl-sn-glycerol + phosphate  (cytosol)

100. isoheptadecanoyl-Diacylglycerol kinase, EC 2.7.1.107
   1,2-Diisoheptadecanoyl-sn-glycerol + ATP => ADP + H+ + 1,2-diisoheptadecanoyl-sn-glycerol 3-phosphate (15-methyl-hexadecanoyl, iso-C17)  (cytosol)
   Genes: Q9A_RS09115

101. glycerol-3-phosphate cytidylyltransferase, EC 2.7.7.39
   CTP + Glycerol 3-phosphate + H+ => CDPglycerol + Diphosphate  (cytosol)
   Genes: Q9A_RS04360

102. Glycerol-3-Phosphate Dehydrogenase (NAD), EC 1.1.1.94
   Glycerol 3-phosphate + NAD+ <=> Dihydroxyacetone phosphate + H+ + NADH  (cytosol)
   Genes: Q9A_RS06855

103. Alkaline Phosphatase, EC 3.1.3.1
   Dihydroxyacetone phosphate + H2O => glycerone + phosphate  (cytosol)
   Genes: Q9A_RS16095

104. glycerol-3-phosphate dehydrogenase (NADP), EC 1.1.1.94
   Glycerol 3-phosphate + NADP+ => Dihydroxyacetone phosphate + H+ + NADPH  (cytosol)
   Genes: Q9A_RS06855

105. glycerol 3 phosphate oxidase, EC 1.1.3.21
   Glycerol 3-phosphate + O2 => Dihydroxyacetone phosphate + Hydrogen peroxide  (cytosol)
   Genes: Q9A_RS07625

106. Phosphatidylserine syntase (n-C18:0), EC 2.7.8.8
   CDP-1,2-dioctadecanoylglycerol + L-serine => CMP + H+ + phosphatidylserine (dioctadecanoyl, n-C18:0)  (cytosol)

107. Phosphatidylserine decarboxylase (n-C18:0), EC 4.1.1.65
   H+ + phosphatidylserine (dioctadecanoyl, n-C18:0) => CO2 + phosphatidylethanolamine (dioctadecanoyl, n-C18:0)  (cytosol)

108. apolipoprotein N acyl transferase, EC 2.3.1.-
   Acetyl-CoA + H2O + 2,3,4,5-Tetrahydrodipicolinate <=> N Acetyl L 2 amino 6 oxopimelate + CoA  (cytosol)
   Genes: 1151190.3.639.peg

109. diacylglycerol kinase (n-C12:0), EC 2.7.1.107
   1,2-Diacyl-sn-glycerol (didodecanoyl, n-C12:0) + ATP => ADP + H+ + 1,2-didodecanoyl-sn-glycerol 3-phosphate  (cytosol)
   Genes: Q9A_RS09115

110. diacylglycerol kinase (n-C14:0), EC 2.7.1.107
   1,2-Diacyl-sn-glycerol (ditetradecanoyl, n-C14:0) + ATP => ADP + H+ + 1,2-ditetradecanoyl-sn-glycerol 3-phosphate  (cytosol)
   Genes: Q9A_RS09115

111. diacylglycerol kinase (n-C14:1), EC 2.7.1.107
   1,2-Diacyl-sn-glycerol (ditetradec-7-enoyl, n-C14:1) + ATP => ADP + H+ + 1,2-ditetradec-7-enoyl-sn-glycerol 3-phosphate  (cytosol)
   Genes: Q9A_RS09115

112. diacylglycerol kinase (n-C16:0), EC 2.7.1.107
   1,2-Diacyl-sn-glycerol (dihexadecanoyl, n-C16:0) + ATP => ADP + H+ + 1,2-dihexadecanoyl-sn-glycerol 3-phosphate  (cytosol)
   Genes: Q9A_RS09115

113. diacylglycerol kinase (n-C16:1), EC 2.7.1.107
   1,2-Diacyl-sn-glycerol (dihexadec-9-enoyl, n-C16:1) + ATP => ADP + H+ + 1,2-dihexadec-9-enoyl-sn-glycerol 3-phosphate  (cytosol)
   Genes: Q9A_RS09115

114. diacylglycerol kinase (n-C18:1), EC 2.7.1.107
   1,2-Diacyl-sn-glycerol (dioctadec-11-enoyl, n-C18:1) + ATP => ADP + H+ + 1,2-dioctadec-11-enoyl-sn-glycerol 3-phosphate  (cytosol)
   Genes: Q9A_RS09115

115. Glycerophosphodiester Phosphodiesterase (Glycerophosphocholine), EC 3.1.4.2, 3.1.4.46
   sn-Glycero-3-phosphocholine + H2O => Choline + Glycerol 3-phosphate + H+  (cytosol)
   Genes: Q9A_RS08475 or Q9A_RS07520 or Q9A_RS13340

116. anteisopentadecanoyl-Diacylglycerol kinase, EC 2.7.1.107
   1,2-Dianteisopentadecanoyl-sn-glycerol + ATP => ADP + H+ + 1,2-dianteisopentadecanoyl-sn-glycerol 3-phosphate (12-methyl-tetradecanoyl, anteiso-C15)  (cytosol)
   Genes: Q9A_RS09115

117. isohexadecanoyl-Diacylglycerol kinase, EC 2.7.1.107
   1,2-Diisohexadecanoyl-sn-glycerol + ATP => ADP + H+ + 1,2-diisohexadecanoyl-sn-glycerol 3-phosphate (14-methyl-pentadecanoyl, iso-C16)  (cytosol)
   Genes: Q9A_RS09115

118. isopentadecanoyl-Diacylglycerol kinase, EC 2.7.1.107
   1,2-Diisopentadecanoyl-sn-glycerol + ATP => ADP + H+ + 1,2-diisopentadecanoyl-sn-glycerol 3-phosphate (13-methyl-tetradecanoyl, iso-C15)  (cytosol)
   Genes: Q9A_RS09115

119. isotetradecanoyl-Diacylglycerol kinase, EC 2.7.1.107
   1,2-Diisotetradecanoyl-sn-glycerol + ATP => ADP + H+ + 1,2-diisotetradecanoyl-sn-glycerol 3-phosphate (12-methyl-tridecanoyl, iso-C14)  (cytosol)
   Genes: Q9A_RS09115

120. Lysophospholipase L1 (2-acylglycerophosphoethanolamine, n-C12:0), EC 3.1.1.5
   1-Acyl-sn-glycero-3-phosphoethanolamine (n-C12:0) + H2O => laurate + sn-Glycero-3-phosphoethanolamine + H+  (cytosol)
   Genes: Q9A_RS12400 or Q9A_RS17085

121. Glycerophosphodiester phosphodiesterase (Glycerophosphoethanolamine), EC 3.1.4.46
   sn-Glycero-3-phosphoethanolamine + H2O => Ethanolamine + Glycerol 3-phosphate + H+  (cytosol)
   Genes: Q9A_RS08475 or Q9A_RS13340 or Q9A_RS07520

122. Lysophospholipase L1 (2-acylglycerophosphoethanolamine, n-C14:0), EC 3.1.1.5
   1-Acyl-sn-glycero-3-phosphoethanolamine (n-C14:0) + H2O => sn-Glycero-3-phosphoethanolamine + H+ + tetradecanoate (n-C14:0)  (cytosol)
   Genes: Q9A_RS12400 or Q9A_RS17085

123. Lysophospholipase L1 (2-acylglycerophosphoethanolamine, n-C14:1), EC 3.1.1.5
   1-Acyl-sn-glycero-3-phosphoethanolamine (n-C14:1) + H2O => sn-Glycero-3-phosphoethanolamine + H+ + tetradecenoate (n-C14:1)  (cytosol)
   Genes: Q9A_RS17085 or Q9A_RS12400

124. Lysophospholipase L1 (2-acylglycerophosphoethanolamine, n-C16:0), EC 3.1.1.5
   1-Acyl-sn-glycero-3-phosphoethanolamine (n-C16:0) + H2O => sn-Glycero-3-phosphoethanolamine + H+ + Hexadecanoate (n-C16:0)  (cytosol)
   Genes: Q9A_RS12400 or Q9A_RS17085

125. Lysophospholipase L1 (2-acylglycerophosphoethanolamine, n-C16:1), EC 3.1.1.5
   1-Acyl-sn-glycero-3-phosphoethanolamine (n-C16:1) + H2O => sn-Glycero-3-phosphoethanolamine + H+ + Hexadecenoate (n-C16:1)  (cytosol)
   Genes: Q9A_RS17085 or Q9A_RS12400

126. Lysophospholipase L1 (2-acylglycerophosphoethanolamine, n-C18:0), EC 3.1.1.5
   1-Acyl-sn-glycero-3-phosphoethanolamine (n-C18:0) + H2O => sn-Glycero-3-phosphoethanolamine + H+ + octadecanoate (n-C18:0)  (cytosol)
   Genes: Q9A_RS17085 or Q9A_RS12400

127. Lysophospholipase L1 (2-acylglycerophosphoethanolamine, n-C18:1), EC 3.1.1.5
   1-Acyl-sn-glycero-3-phosphoethanolamine (n-C18:1) + H2O => sn-Glycero-3-phosphoethanolamine + H+ + octadecenoate (n-C18:1)  (cytosol)
   Genes: Q9A_RS12400 or Q9A_RS17085

128. Lysophospholipase L1 (2-acylglycerophosphoglycerol, n-C12:0), EC 3.1.1.5
   1-Acyl-sn-glycero-3-phosphoglycerol (n-C12:0) + H2O => laurate + Glycerophosphoglycerol + H+  (cytosol)
   Genes: Q9A_RS17085 or Q9A_RS12400

129. Glycerophosphodiester phosphodiesterase (Glycerophosphoglycerol), EC 3.1.4.46
   Glycerophosphoglycerol + H2O => Glycerol 3-phosphate + Glycerol + H+  (cytosol)
   Genes: Q9A_RS08475 or Q9A_RS13340 or Q9A_RS07520

130. Lysophospholipase L1 (2-acylglycerophosphoglycerol, n-C14:0), EC 3.1.1.5
   1-Acyl-sn-glycero-3-phosphoglycerol (n-C14:0) + H2O => Glycerophosphoglycerol + H+ + tetradecanoate (n-C14:0)  (cytosol)
   Genes: Q9A_RS17085 or Q9A_RS12400

131. Lysophospholipase L1 (2-acylglycerophosphoglycerol, n-C14:1), EC 3.1.1.5
   1-Acyl-sn-glycero-3-phosphoglycerol (n-C14:1) + H2O => Glycerophosphoglycerol + H+ + tetradecenoate (n-C14:1)  (cytosol)
   Genes: Q9A_RS17085 or Q9A_RS12400

132. Lysophospholipase L1 (2-acylglycerophosphoglycerol, n-C16:0), EC 3.1.1.5
   1-Acyl-sn-glycero-3-phosphoglycerol (n-C16:0) + H2O => Glycerophosphoglycerol + H+ + Hexadecanoate (n-C16:0)  (cytosol)
   Genes: Q9A_RS12400 or Q9A_RS17085

133. Lysophospholipase L1 (2-acylglycerophosphoglycerol, n-C16:1), EC 3.1.1.5
   1-Acyl-sn-glycero-3-phosphoglycerol (n-C16:1) + H2O => Glycerophosphoglycerol + H+ + Hexadecenoate (n-C16:1)  (cytosol)
   Genes: Q9A_RS12400 or Q9A_RS17085

134. Lysophospholipase L1 (2-acylglycerophosphoglycerol, n-C18:0), EC 3.1.1.5
   1-Acyl-sn-glycero-3-phosphoglycerol (n-C18:0) + H2O => Glycerophosphoglycerol + H+ + octadecanoate (n-C18:0)  (cytosol)
   Genes: Q9A_RS12400 or Q9A_RS17085

135. Lysophospholipase L1 (2-acylglycerophosphoglycerol, n-C18:1), EC 3.1.1.5
   1-Acyl-sn-glycero-3-phosphoglycerol (n-C18:1) + H2O => Glycerophosphoglycerol + H+ + octadecenoate (n-C18:1)  (cytosol)
   Genes: Q9A_RS12400 or Q9A_RS17085

136. Lysophospholipase L2 (2-acylglycerophosphotidate, n-C12:0), EC 3.1.1.5
   2-dodecanoyl-sn-glycerol 3-phosphate + H2O => laurate + Glycerol 3-phosphate + 2 H+  (cytosol)
   Genes: Q9A_RS17085 or Q9A_RS12400

137. Lysophospholipase L2 (2-acylglycerophosphotidate, n-C14:0), EC 3.1.1.5
   2-tetradecanoyl-sn-glycerol 3-phosphate + H2O => Glycerol 3-phosphate + 2 H+ + tetradecanoate (n-C14:0)  (cytosol)
   Genes: Q9A_RS12400 or Q9A_RS17085

138. Lysophospholipase L2 (2-acylglycerophosphotidate, n-C14:1), EC 3.1.1.5
   2-tetradec-7-enoyl-sn-glycerol 3-phosphate + H2O => Glycerol 3-phosphate + 2 H+ + tetradecenoate (n-C14:1)  (cytosol)
   Genes: Q9A_RS12400 or Q9A_RS17085

139. Lysophospholipase L2 (2-acylglycerophosphotidate, n-C16:0), EC 3.1.1.5
   2-hexadecanoyl-sn-glycerol 3-phosphate + H2O => Glycerol 3-phosphate + 2 H+ + Hexadecanoate (n-C16:0)  (cytosol)
   Genes: Q9A_RS17085 or Q9A_RS12400

140. Lysophospholipase L2 (2-acylglycerophosphotidate, n-C16:1), EC 3.1.1.5
   2-hexadec-9-enoyl-sn-glycerol 3-phosphate + H2O => Glycerol 3-phosphate + 2 H+ + Hexadecenoate (n-C16:1)  (cytosol)
   Genes: Q9A_RS17085 or Q9A_RS12400

141. Lysophospholipase L2 (2-acylglycerophosphotidate, n-C18:0), EC 3.1.1.5
   2-octadecanoyl-sn-glycerol 3-phosphate + H2O => Glycerol 3-phosphate + 2 H+ + octadecanoate (n-C18:0)  (cytosol)
   Genes: Q9A_RS17085 or Q9A_RS12400

142. Lysophospholipase L2 (2-acylglycerophosphotidate, n-C18:1), EC 3.1.1.5
   2-octadec-11-enoyl-sn-glycerol 3-phosphate + H2O => Glycerol 3-phosphate + 2 H+ + octadecenoate (n-C18:1)  (cytosol)
   Genes: Q9A_RS17085 or Q9A_RS12400

143. Lysophospholipase L2 (2-acylglycerophosphoethanolamine, n-C12:0), EC 3.1.1.5
   2-Acyl-sn-glycero-3-phosphoethanolamine (n-C12:0) + H2O => laurate + sn-Glycero-3-phosphoethanolamine + H+  (cytosol)
   Genes: Q9A_RS17085 or Q9A_RS12400

144. Lysophospholipase L2 (2-acylglycerophosphoethanolamine, n-C14:0), EC 3.1.1.5
   2-Acyl-sn-glycero-3-phosphoethanolamine (n-C14:0) + H2O => sn-Glycero-3-phosphoethanolamine + H+ + tetradecanoate (n-C14:0)  (cytosol)
   Genes: Q9A_RS12400 or Q9A_RS17085

145. Lysophospholipase L2 (2-acylglycerophosphoethanolamine, n-C14:1), EC 3.1.1.5
   2-Acyl-sn-glycero-3-phosphoethanolamine (n-C14:1) + H2O => sn-Glycero-3-phosphoethanolamine + H+ + tetradecenoate (n-C14:1)  (cytosol)
   Genes: Q9A_RS12400 or Q9A_RS17085

146. Lysophospholipase L2 (2-acylglycerophosphoethanolamine, n-C16:0), EC 3.1.1.5
   2-Acyl-sn-glycero-3-phosphoethanolamine (n-C16:0) + H2O => sn-Glycero-3-phosphoethanolamine + H+ + Hexadecanoate (n-C16:0)  (cytosol)
   Genes: Q9A_RS17085 or Q9A_RS12400

147. Lysophospholipase L2 (2-acylglycerophosphoethanolamine, n-C16:1), EC 3.1.1.5
   2-Acyl-sn-glycero-3-phosphoethanolamine (n-C16:1) + H2O => sn-Glycero-3-phosphoethanolamine + H+ + Hexadecenoate (n-C16:1)  (cytosol)
   Genes: Q9A_RS12400 or Q9A_RS17085

148. Lysophospholipase L2 (2-acylglycerophosphoethanolamine, n-C18:0), EC 3.1.1.5
   2-Acyl-sn-glycero-3-phosphoethanolamine (n-C18:0) + H2O => sn-Glycero-3-phosphoethanolamine + H+ + octadecanoate (n-C18:0)  (cytosol)
   Genes: Q9A_RS12400 or Q9A_RS17085

149. Lysophospholipase L2 (2-acylglycerophosphoethanolamine, n-C18:1), EC 3.1.1.5
   2-Acyl-sn-glycero-3-phosphoethanolamine (n-C18:1) + H2O => sn-Glycero-3-phosphoethanolamine + H+ + octadecenoate (n-C18:1)  (cytosol)
   Genes: Q9A_RS12400 or Q9A_RS17085

150. Lysophospholipase L2 (2-acylglycerophosphoglycerol, n-C12:0), EC 3.1.1.5
   2-Acyl-sn-glycero-3-phosphoglycerol (n-C12:0) + H2O => laurate + Glycerophosphoglycerol + H+  (cytosol)
   Genes: Q9A_RS17085 or Q9A_RS12400

151. Lysophospholipase L2 (2-acylglycerophosphoglycerol, n-C14:0), EC 3.1.1.5
   2-Acyl-sn-glycero-3-phosphoglycerol (n-C14:0) + H2O => Glycerophosphoglycerol + H+ + tetradecanoate (n-C14:0)  (cytosol)
   Genes: Q9A_RS17085 or Q9A_RS12400

152. Lysophospholipase L2 (2-acylglycerophosphoglycerol, n-C14:1), EC 3.1.1.5
   2-Acyl-sn-glycero-3-phosphoglycerol (n-C14:1) + H2O => Glycerophosphoglycerol + H+ + tetradecenoate (n-C14:1)  (cytosol)
   Genes: Q9A_RS12400 or Q9A_RS17085

153. Lysophospholipase L2 (2-acylglycerophosphoglycerol, n-C16:0), EC 3.1.1.5
   2-Acyl-sn-glycero-3-phosphoglycerol (n-C16:0) + H2O => Glycerophosphoglycerol + H+ + Hexadecanoate (n-C16:0)  (cytosol)
   Genes: Q9A_RS12400 or Q9A_RS17085

154. Lysophospholipase L2 (2-acylglycerophosphoglycerol, n-C16:1), EC 3.1.1.5
   2-Acyl-sn-glycero-3-phosphoglycerol (n-C16:1) + H2O => Glycerophosphoglycerol + H+ + Hexadecenoate (n-C16:1)  (cytosol)
   Genes: Q9A_RS12400 or Q9A_RS17085

155. Lysophospholipase L2 (2-acylglycerophosphoglycerol, n-C18:0), EC 3.1.1.5
   2-Acyl-sn-glycero-3-phosphoglycerol (n-C18:0) + H2O => Glycerophosphoglycerol + H+ + octadecanoate (n-C18:0)  (cytosol)
   Genes: Q9A_RS17085 or Q9A_RS12400

156. Lysophospholipase L2 (2-acylglycerophosphoglycerol, n-C18:1), EC 3.1.1.5
   2-Acyl-sn-glycero-3-phosphoglycerol (n-C18:1) + H2O => Glycerophosphoglycerol + H+ + octadecenoate (n-C18:1)  (cytosol)
   Genes: Q9A_RS12400 or Q9A_RS17085

Genes: Q9A_RS11225, Q9A_RS10275, Q9A_RS16095, 1151190.3.639.peg, Q9A_RS06200, Q9A_RS12635, Q9A_RS09115, Q9A_RS09505, Q9A_RS15450, Q9A_RS04360, Q9A_RS06855, Q9A_RS07625, Q9A_RS15290, Q9A_RS13825, Q9A_RS05260, Q9A_RS07630, Q9A_RS08475, Q9A_RS07520, Q9A_RS13340, Q9A_RS12400, Q9A_RS17085, Q9A_RS15260